Cardiolipin Biosynthesis CL(i-14:0/16:0/i-17:0/a-25:0) (PW237570)

Organism: Homo sapiens
Category: Metabolic

Description
Cardiolipin (CL) is an important component of the inner mitochondrial membrane where it constitutes about 20% of the total lipid composition. It is essential for the optimal function of numerous enzymes that are involved in mitochondrial energy metabolism (Wikipedia). Cardiolipin biosynthesis occurs mainly in the mitochondria, but there also exists an alternative synthesis route for CDP-diacylglycerol that takes place in the endoplasmic reticulum. This second route may supplement this pathway. All membrane-localized enzymes are coloured dark green in the image. First, dihydroxyacetone phosphate (or glycerone phosphate) from glycolysis is used by the cytosolic enzyme glycerol-3-phosphate dehydrogenase [NAD(+)] to synthesize sn-glycerol 3-phosphate. Second, the mitochondrial outer membrane enzyme glycerol-3-phosphate acyltransferase esterifies an acyl-group to the sn-1 position of sn-glycerol 3-phosphate to form 1-acyl-sn-glycerol 3-phosphate (lysophosphatidic acid or LPA). Third, the enzyme 1-acyl-sn-glycerol-3-phosphate acyltransferase converts LPA into phosphatidic acid (PA or 1,2-diacyl-sn-glycerol 3-phosphate) by esterifying an acyl-group to the sn-2 position of the glycerol backbone. PA is then transferred to the inner mitochondrial membrane to continue cardiolipin synthesis. Fourth, magnesium-dependent phosphatidate cytidylyltransferase catalyzes the conversion of PA into CDP-diacylglycerol. Fifth, CDP-diacylglycerol--glycerol-3-phosphate 3-phosphatidyltransferase synthesizes phosphatidylglycerophosphate (PGP). Sixth, phosphatidylglycerophosphatase and protein-tyrosine phosphatase dephosphorylates PGP to form phosphatidylglycerol (PG). Last, cardiolipin synthase catalyzes the synthesis of cardiolipin by transferring a phosphatidyl group from a second CDP-diacylglycerol to PG. It requires a divalent metal cation cofactor.

Reactions among these elements
1. Dihydroxyacetone phosphate + NADH => Glycerol 3-phosphate + NAD; catalysed by Glycerol-3-phosphate dehydrogenase [NAD(+)], cytoplasmic (GPD1)
2. Isotetradecanoyl-CoA + Glycerol 3-phosphate => Coenzyme A + LysoPA(i-14:0/0:0); catalysed by Glycerol-3-phosphate acyltransferase (GPAM)

Proteins
Glycerol-3-phosphate dehydrogenase [NAD(+)], cytoplasmic (GPD1, P21695); 1-Acyl-sn-glycerol-3-phosphate acyltransferase epsilon (AGPAT5, Q9NUQ2); Phosphatidate cytidylyltransferase 2 (CDS2, O95674); CDP-diacylglycerol--glycerol-3-phosphate 3-phosphatidyltransferase, mitochondrial (PGS1, Q32NB8); Phosphatidylglycerophosphatase and protein-tyrosine phosphatase 1 (PTPMT1, Q8WUK0); Cardiolipin synthase (CRLS1, Q9UJA2); Glycerol-3-phosphate acyltransferase

Genes in the diagram
GPAM

Metabolites
CDP-DG(i-17:0/a-25:0); Coenzyme A; Cytidine monophosphate; Cytidine triphosphate; Dihydroxyacetone phosphate; Glycerol 3-phosphate; Hydrogen Ion; Isotetradecanoyl-CoA; LysoPA(i-14:0/0:0); NAD; NADH; PG(16:0/16:0); Phosphate; Pyrophosphate; Water

References
PMID 16678169, PMID 21173190, PMID 22409430, PMID 18238778, PMID 16460752